AGORA2 Lachnoclostridium nov ERR1022387: Pentose phosphate pathway
Organism: Lachnoclostridium nov ERR1022387
15 reactions and 20 genes.
Reactions are grouped by the subsystem they have in other AGORA2 strains.

1. 2-dehydro-3-deoxy-D-gluconate-6-phosphate (EDA_R), EC 4.1.2.14
   2-Dehydro-3-deoxy-D-gluconate 6-phosphate ⇌ Glyceraldehyde 3-phosphate + Pyruvate  (cytoplasm)
   Genes: (ERR1022387.contigs.RAST.CDS.90 or ERR1022387.contigs.RAST.CDS.292 or ERR1022387.contigs.RAST.CDS.836) and (ERR1022387.contigs.RAST.CDS.292 or ERR1022387.contigs.RAST.CDS.90 or ERR1022387.contigs.RAST.CDS.836)
   MetaNetX MNXR55318

2. 2-Deoxy-D-ribose-5-phosphate acetaldehyde-lyase (DRPAr), EC 4.1.2.4
   2-deoxy-D-ribose 5-phosphate(2-) ⇌ Acetaldehyde + Glyceraldehyde 3-phosphate  (cytoplasm)
   Genes: ERR1022387.contigs.RAST.CDS.602
   MetaNetX MNXR50871

3. Transaldolase (TALA), EC 2.2.1.2
   Glyceraldehyde 3-phosphate + Sedoheptulose 7-phosphate ⇌ D-Erythrose 4-phosphate + D-Fructose 6-phosphate  (cytoplasm)
   Genes: ERR1022387.contigs.RAST.CDS.1243
   KEGG R01827; MetaNetX MNXR104715

4. Sedoheptulose 1,7-bisphosphate D-glyceraldehyde-3-phosphate-lyase (FBA3), EC 4.1.2.13
   Sedoheptulose 1,7-bisphosphate ⇌ Dihydroxyacetone phosphate + D-Erythrose 4-phosphate  (cytoplasm)
   Genes: ERR1022387.contigs.RAST.CDS.1403
   MetaNetX MNXR2186

5. Transketolase (TKT2), EC 2.2.1.1
   D-Erythrose 4-phosphate + D-xylulose 5-phosphate(2-) ⇌ D-Fructose 6-phosphate + Glyceraldehyde 3-phosphate  (cytoplasm)
   Genes: ERR1022387.contigs.RAST.CDS.1241 or ERR1022387.contigs.RAST.CDS.1242
   KEGG R01830; MetaNetX MNXR104869

6. Transketolase (TKT1), EC 2.2.1.1
   alpha-D-Ribose 5-phosphate + D-xylulose 5-phosphate(2-) ⇌ Glyceraldehyde 3-phosphate + Sedoheptulose 7-phosphate  (cytoplasm)
   Genes: ERR1022387.contigs.RAST.CDS.1241 or ERR1022387.contigs.RAST.CDS.1242
   MetaNetX MNXR104868

7. ATPSedoheptulose 7-phosphate 1-phosphotransferase (PFK_3), EC 2.7.1.11
   ATP + Sedoheptulose 7-phosphate → ADP + proton + Sedoheptulose 1,7-bisphosphate  (cytoplasm)
   Genes: ERR1022387.contigs.RAST.CDS.1938 or ERR1022387.contigs.RAST.CDS.1533 or ERR1022387.contigs.RAST.CDS.1189 or ERR1022387.contigs.RAST.CDS.1248
   MetaNetX MNXR4174

8. Phosphopentomutase (PPM), EC 5.4.2.-, 5.4.2.2, 5.4.2.7
   alpha-D-Ribose 1-phosphate ⇌ alpha-D-Ribose 5-phosphate  (cytoplasm)
   Genes: ERR1022387.contigs.RAST.CDS.599
   MetaNetX MNXR103115

9. Phosphoribosylpyrophosphate Synthetase (PRPPS), EC 2.7.6.1
   ATP + alpha-D-Ribose 5-phosphate ⇌ AMP + proton + 5-Phospho-alpha-D-ribose 1-diphosphate  (cytoplasm)
   Genes: ERR1022387.contigs.RAST.CDS.1627 or ERR1022387.contigs.RAST.CDS.377
   MetaNetX MNXR103215

10. Ribose-5-Phosphate Isomerase (RPI), EC 5.3.1.6
   alpha-D-Ribose 5-phosphate ⇌ D-ribulose 5-phosphate(2-)  (cytoplasm)
   Genes: ERR1022387.contigs.RAST.CDS.406
   MetaNetX MNXR104084

11. Ribulose 5-Phosphate 3-Epimerase (RPE), EC 5.1.3.1
   D-ribulose 5-phosphate(2-) ⇌ D-xylulose 5-phosphate(2-)  (cytoplasm)
   Genes: ERR1022387.contigs.RAST.CDS.81
   KEGG R01529; MetaNetX MNXR104083

12. D-Ribulokinase (RBK_D), EC 2.7.1.47
   ATP + D-ribulose → ADP + proton + D-ribulose 5-phosphate(2-)  (cytoplasm)
   Genes: ERR1022387.contigs.RAST.CDS.1791

13. L-ribulokinase (L-ribulose) (RBK_L1), EC 2.7.1.16
   ATP + L-Ribulose → ADP + proton + L-Ribulose 5-phosphate  (cytoplasm)
   Genes: ERR1022387.contigs.RAST.CDS.1791
   MetaNetX MNXR5448

14. Xylulokinase (XYLK), EC 2.7.1.17
   ATP + D-xylulose → ADP + proton + D-xylulose 5-phosphate(2-)  (cytoplasm)
   Genes: ERR1022387.contigs.RAST.CDS.1219 or ERR1022387.contigs.RAST.CDS.2459
   KEGG R01639; MetaNetX MNXR105255

15. 2-Deoxy-D-Ribose 1-Phosphate 1, 5-Phosphomutase Ec:5.4.2.7 (r0570)
   2-Deoxy-D-ribose 1-phosphate ⇌ 2-deoxy-D-ribose 5-phosphate(2-)  (cytoplasm)
   Genes: ERR1022387.contigs.RAST.CDS.599
   MetaNetX MNXR4396